# Pyrimidine metabolism - Streptococcus pyogenes Alab49 (serotype M53)
KEGG pathway stz00240
Organism: Streptococcus pyogenes Alab49 (serotype M53) (Prokaryotes > Bacteria > Bacilli > Streptococcus)
Projected from a reference pathway through KEGG orthologs, so not all of it need apply to this organism.
Class: Metabolism > Nucleotide metabolism

De novo pyrimidine biosynthesis, glutamine (+ PRPP) => UMP (module M00051, partly present)
1) L-Glutamine => Carbamoyl phosphate. 2 ATP + L-Glutamine + HCO3- + H2O <=> 2 ADP + Orthophosphate + L-Glutamate + Carbamoyl phosphate (R00575, EC 6.3.5.5). Catalysed by carbamoyl-phosphate synthase large subunit: carB (SPYALAB49_000672); carbamoyl-phosphate synthase small subunit: carA (SPYALAB49_000671).
2) Carbamoyl phosphate => N-Carbamoyl-L-aspartate. Carbamoyl phosphate + L-Aspartate <=> Orthophosphate + N-Carbamoyl-L-aspartate (R01397, EC 2.1.3.2). Catalysed by aspartate carbamoyltransferase catalytic subunit: pyrB (SPYALAB49_000670).
3) N-Carbamoyl-L-aspartate <=> (S)-Dihydroorotate. (S)-Dihydroorotate + H2O <=> N-Carbamoyl-L-aspartate (R01993, EC 3.5.2.3). Catalysed by dihydroorotase: pyrC (SPYALAB49_000736).
4) (S)-Dihydroorotate <=> Orotate. (S)-Dihydroorotate + Fumarate <=> Orotate + Succinate (R01867, EC 1.3.98.1). Catalysed by dihydroorotate dehydrogenase (fumarate): pyrD (SPYALAB49_001164).
5) Orotate + 5-Phospho-alpha-D-ribose 1-diphosphate <=> Orotidine 5'-phosphate. Orotidine 5'-phosphate + Diphosphate <=> Orotate + 5-Phospho-alpha-D-ribose 1-diphosphate (R01870, EC 2.4.2.10). Catalysed by orotate phosphoribosyltransferase: pyrE (SPYALAB49_000731).
6) Orotidine 5'-phosphate => UMP. Orotidine 5'-phosphate <=> UMP + CO2 (R00965, EC 4.1.1.23). Catalysed by orotidine-5'-phosphate decarboxylase: pyrF (SPYALAB49_000730).

Pyrimidine deoxyribonucleotide biosynthesis, UDP => dTTP (module M00938, partly present)
1) UDP => dUDP. dUDP + Thioredoxin disulfide + H2O <=> Thioredoxin + UDP (R02018, EC 1.17.4.1). Catalysed by ribonucleoside-diphosphate reductase alpha chain: SPYALAB49_000379, SPYALAB49_001121; ribonucleoside-diphosphate reductase beta chain: SPYALAB49_000377, SPYALAB49_001123.
2) dUDP <=> dUTP. Reaction R02331. No gene is listed for this step.
3) dUTP => dUMP. dUTP + H2O <=> dUMP + Diphosphate (R02100, EC 3.6.1.23). Catalysed by dUTP diphosphatase: SPYALAB49_000232.
4) dUMP => dTMP. dUMP + 5,10-Methylenetetrahydrofolate <=> Dihydrofolate + dTMP (R02101, EC 2.1.1.45). Catalysed by thymidylate synthase: thyA (SPYALAB49_000714).
5) dTMP => dTDP. ATP + dTMP <=> ADP + dTDP (R02094, EC 2.7.4.9). Catalysed by dTMP kinase: tmk (SPYALAB49_000361).
6) dTDP <=> dTTP. Reaction R02093. No gene is listed for this step.

Pyrimidine ribonucleotide biosynthesis, UMP => UDP/UTP,CDP/CTP (module M00052, partly present)
1) UMP <=> UDP. ATP + UMP <=> ADP + UDP (R00158, EC 2.7.4.22). Catalysed by uridylate kinase: pyrH (SPYALAB49_000406).
2) UDP <=> UTP. Reaction R00156. No gene is listed for this step.
3) UTP => CTP. ATP + UTP + Ammonia <=> ADP + Orthophosphate + CTP (R00571, EC 6.3.4.2). Catalysed by CTP synthase: pyrG (SPYALAB49_001599). Alternatively: ATP + UTP + L-Glutamine + H2O <=> ADP + Orthophosphate + CTP + L-Glutamate (R00573, EC 6.3.4.2). Catalysed by CTP synthase: pyrG.
4) CTP <=> CDP. Reaction R00570. No gene is listed for this step.

Further reactions
* 3-Oxopropanoate => 3-Hydroxypropanoate. 3-Hydroxypropanoate + NADP+ <=> 3-Oxopropanoate + NADPH + H+ (R09289, EC 1.1.1.-). Catalysed by 3-hydroxy acid dehydrogenase / malonic semialdehyde reductase: ydfG (SPYALAB49_000850).
* Uracil => UMP. UMP + Diphosphate <=> Uracil + 5-Phospho-alpha-D-ribose 1-diphosphate (R00966, EC 2.4.2.9). Catalysed by uracil phosphoribosyltransferase: upp (SPYALAB49_000356); pyrimidine operon attenuation protein / uracil phosphoribosyltransferase: pyrR (SPYALAB49_000668).
* Uridine => UMP. ATP + Uridine <=> ADP + UMP (R00964, EC 2.7.1.48). Catalysed by uridine kinase: udk (SPYALAB49_001114).
* Uridine => UMP. UTP + Uridine <=> UDP + UMP (R00967). Catalysed by uridine kinase: udk.
* Uridine => UMP. GTP + Uridine <=> GDP + UMP (R00968, EC 2.7.1.48). Catalysed by uridine kinase: udk.
* Uridine => UMP. ITP + Uridine <=> IDP + UMP (R00970). Catalysed by uridine kinase: udk.
* Uridine <=> Uracil. Uridine + Orthophosphate <=> Uracil + alpha-D-Ribose 1-phosphate (R01876, EC 2.4.2.3). Catalysed by uridine phosphorylase: udp (SPYALAB49_001578).
* Uridine => UMP. dGTP + Uridine <=> dGDP + UMP (R01880). Catalysed by uridine kinase: udk.
* Uridine => UMP. dTTP + Uridine <=> dTDP + UMP (R02097). Catalysed by uridine kinase: udk.
* Uridine => UMP. dCTP + Uridine <=> dCDP + UMP (R02327). Catalysed by uridine kinase: udk.
* Uridine => UMP. dUTP + Uridine <=> dUDP + UMP (R02332). Catalysed by uridine kinase: udk.
* dUMP => dUDP. ATP + dUMP <=> ADP + dUDP (R02098, EC 2.7.4.9). Catalysed by dTMP kinase: tmk.
* Deoxyuridine => dUMP. ATP + Deoxyuridine <=> ADP + dUMP (R02099, EC 2.7.1.21). Catalysed by thymidine kinase: SPYALAB49_000859.
* Deoxyuridine <=> Uracil. Deoxyuridine + Orthophosphate <=> Uracil + 2-Deoxy-D-ribose 1-phosphate (R02484, EC 2.4.2.3). Catalysed by uridine phosphorylase: udp.
* Thymidine => dTMP. ATP + Thymidine <=> ADP + dTMP (R01567, EC 2.7.1.21). Catalysed by thymidine kinase: SPYALAB49_000859.
* UTP => dUTP. UTP + Formate <=> dUTP + CO2 + H2O (R11635, EC 1.1.98.6). Catalysed by ribonucleoside-triphosphate reductase (formate): nrdD (SPYALAB49_001776).
* Cytidine => CMP. ATP + Cytidine <=> ADP + CMP (R00513, EC 2.7.1.48). Catalysed by uridine kinase: udk.
* Cytidine => CMP. UTP + Cytidine <=> UDP + CMP (R00516). Catalysed by uridine kinase: udk.
* CMP <=> CDP. ATP + CMP <=> ADP + CDP (R00512, EC 2.7.4.25). Catalysed by CMP/dCMP kinase: cmk (SPYALAB49_000647).
* CDP => dCDP. dCDP + Thioredoxin disulfide + H2O <=> Thioredoxin + CDP (R02024, EC 1.17.4.1). Catalysed by ribonucleoside-diphosphate reductase alpha chain: SPYALAB49_000379, SPYALAB49_001121; ribonucleoside-diphosphate reductase beta chain: SPYALAB49_000377, SPYALAB49_001123.
* dCMP => dUMP. dCMP + H2O <=> dUMP + Ammonia (R01663, EC 3.5.4.12). Catalysed by dCMP deaminase: comEB (SPYALAB49_001538).
* dCMP <=> dCDP. ATP + dCMP <=> ADP + dCDP (R01665, EC 2.7.4.25). Catalysed by CMP/dCMP kinase: cmk.
* Deoxycytidine => Deoxyuridine. Deoxycytidine + H2O <=> Deoxyuridine + Ammonia (R02485, EC 3.5.4.5). Catalysed by cytidine deaminase: cdd (SPYALAB49_000934).
* Cytidine => CMP. GTP + Cytidine <=> GDP + CMP (R00517, EC 2.7.1.48). Catalysed by uridine kinase: udk.
* Cytidine => CMP. dATP + Cytidine <=> dADP + CMP (R01548). Catalysed by uridine kinase: udk.
* Cytidine => Uridine. Cytidine + H2O <=> Uridine + Ammonia (R01878, EC 3.5.4.5). Catalysed by cytidine deaminase: cdd.
* Cytidine => CMP. dGTP + Cytidine <=> dGDP + CMP (R02091). Catalysed by uridine kinase: udk.
* Cytidine => CMP. dCTP + Cytidine <=> dCDP + CMP (R02371). Catalysed by uridine kinase: udk.
* Cytidine => CMP. dUTP + Cytidine <=> dUDP + CMP (R02372). Catalysed by uridine kinase: udk.
* CTP => dCTP. CTP + Formate <=> dCTP + CO2 + H2O (R11636, EC 1.1.98.6). Catalysed by ribonucleoside-triphosphate reductase (formate): nrdD.
